Peptide metabolism in Escherichia coli KTE179
Subsystem of AGORA2 Escherichia coli KTE179, a genome-scale metabolic model of Escherichia coli KTE179, version 2.01. It holds 18 reactions and 10 genes.

1. Hydrolysis of L-alanyl-L-aspartate (ALAASP1c), EC 3.4.11.23
   L-alanyl-L-aspartate + H2O ⇌ L-alanine + L-aspartate  (cytosol)
   Genes: (WP_001018194.1 or WKW_RS23145) or WKW_RS01735 or WKW_RS11765 or WKW_RS19140 or WKW_RS22705 or WKW_RS19870 or (WP_000133562.1 or WKW_RS11175) or (WKW_RS01195 or WKW_RS19870)
   MetaNetX MNXR63966

2. Hydrolysis of L-alanyl-L-glutamine (ALAGLN1c), EC 3.4.11.23
   L-alanyl-L-glutamine + H2O ⇌ L-alanine + L-glutamine  (cytosol)
   Genes: (WP_001018194.1 or WKW_RS23145) or WKW_RS01735 or WKW_RS11765 or WKW_RS19140 or WKW_RS22705 or WKW_RS19870 or (WKW_RS11175 or WP_000133562.1) or (WKW_RS01195 or WKW_RS19870)
   MetaNetX MNXR63967

3. Hydrolysis of L-alanyl-L-glutamate (ALAGLU1c), EC 3.4.11.23
   L-alanyl-L-glutamate + H2O ⇌ L-alanine + L-glutamate  (cytosol)
   Genes: (WKW_RS23145 or WP_001018194.1) or WKW_RS01735 or WKW_RS11765 or WKW_RS19140 or WKW_RS22705 or WKW_RS19870 or (WKW_RS11175 or WP_000133562.1) or (WKW_RS01195 or WKW_RS19870)
   MetaNetX MNXR46338

4. Hydrolysis of L-alanylglycine (ALAGLY1c), EC 3.4.11.23
   L-alanylglycine + H2O ⇌ L-alanine + Glycine  (cytosol)
   Genes: (WP_001018194.1 or WKW_RS23145) or WKW_RS01735 or WKW_RS11765 or WKW_RS19140 or WKW_RS22705 or WKW_RS19870 or (WKW_RS11175 or WP_000133562.1) or (WKW_RS01195 or WKW_RS19870)
   MetaNetX MNXR63968

5. Hydrolysis of L-alanyl-L-histidine (ALAHIS1c), EC 3.4.11.23
   L-alanyl-L-histidine + H2O ⇌ L-alanine + L-histidine  (cytosol)
   Genes: (WKW_RS23145 or WP_001018194.1) or WKW_RS01735 or WKW_RS11765 or WKW_RS19140 or WKW_RS22705 or WKW_RS19870 or (WKW_RS11175 or WP_000133562.1) or (WKW_RS19870 or WKW_RS01195)
   MetaNetX MNXR63969

6. Hydrolysis of L-alanyl-L-leucine (ALALEU1c), EC 3.4.11.23
   L-alanyl-L-leucine + H2O ⇌ L-alanine + L-leucine  (cytosol)
   Genes: (WP_001018194.1 or WKW_RS23145) or WKW_RS01735 or WKW_RS11765 or WKW_RS19140 or WKW_RS22705 or WKW_RS19870 or (WP_000133562.1 or WKW_RS11175) or (WKW_RS01195 or WKW_RS19870)
   MetaNetX MNXR14387

7. Hydrolysis of L-alanyl-L-threonine (ALATHR1c), EC 3.4.11.23
   L-alanyl-L-threonine + H2O ⇌ L-alanine + L-threonine  (cytosol)
   Genes: (WKW_RS23145 or WP_001018194.1) or WKW_RS01735 or WKW_RS11765 or WKW_RS19140 or WKW_RS22705 or WKW_RS19870 or (WP_000133562.1 or WKW_RS11175) or (WKW_RS01195 or WKW_RS19870)
   MetaNetX MNXR80879

8. Hydrolysis of L-methionyl-L-alanine (METALA1c), EC 3.4.11.23
   H2O + L-methionyl-L-alanine ⇌ L-alanine + L-methionine  (cytosol)
   Genes: (WP_001018194.1 or WKW_RS23145) or WKW_RS01735 or WKW_RS11765 or WKW_RS19140 or WKW_RS22705 or WKW_RS19870 or (WP_000133562.1 or WKW_RS11175) or (WKW_RS19870 or WKW_RS01195)
   MetaNetX MNXR80876

9. Hydrolysis of Glycyl-L-methionine (GLYMET1c), EC 3.4.11.23
   Glycyl-L-methionine + H2O ⇌ Glycine + L-methionine  (cytosol)
   Genes: (WP_001018194.1 or WKW_RS23145) or WKW_RS01735 or WKW_RS11765 or WKW_RS19140 or WKW_RS22705 or WKW_RS19870 or (WP_000133562.1 or WKW_RS11175) or (WKW_RS01195 or WKW_RS19870)
   MetaNetX MNXR63965

10. Hydrolysis of Glycyl-L-asparagine (GLYASN1c), EC 3.4.11.23
   Glycyl-L-asparagine + H2O ⇌ L-asparagine + Glycine  (cytosol)
   Genes: (WKW_RS23145 or WP_001018194.1) or WKW_RS01735 or WKW_RS11765 or WKW_RS19140 or WKW_RS22705 or WKW_RS19870 or (WKW_RS11175 or WP_000133562.1) or (WKW_RS19870 or WKW_RS01195)
   MetaNetX MNXR63971

11. Hydrolysis of Glycyl-L-aspartate (GLYASP1c), EC 3.4.11.23
   Glycyl-L-aspartate + H2O ⇌ L-aspartate + Glycine  (cytosol)
   Genes: (WKW_RS23145 or WP_001018194.1) or WKW_RS01735 or WKW_RS11765 or WKW_RS19140 or WKW_RS22705 or WKW_RS19870 or (WKW_RS11175 or WP_000133562.1) or (WKW_RS01195 or WKW_RS19870)
   MetaNetX MNXR63975

12. Hydrolysis of Glycyl-L-glutamine (GLYGLN1c), EC 3.4.11.23
   Glycyl-L-glutamine + H2O ⇌ L-glutamine + Glycine  (cytosol)
   Genes: (WP_001018194.1 or WKW_RS23145) or WKW_RS01735 or WKW_RS11765 or WKW_RS19140 or WKW_RS22705 or WKW_RS19870 or (WP_000133562.1 or WKW_RS11175) or (WKW_RS19870 or WKW_RS01195)
   MetaNetX MNXR63972

13. Hydrolysis of Glycyl-L-glutamate (GLYGLU1c), EC 3.4.11.23
   Glycyl-L-glutamate + H2O ⇌ L-glutamate + Glycine  (cytosol)
   Genes: (WP_001018194.1 or WKW_RS23145) or WKW_RS01735 or WKW_RS11765 or WKW_RS19140 or WKW_RS22705 or WKW_RS19870 or (WP_000133562.1 or WKW_RS11175) or (WKW_RS01195 or WKW_RS19870)
   MetaNetX MNXR63973

14. Hydrolysis of Glycylleucine (GLYLEUHYDROc), EC 3.4.11.2
   Glycylleucine + H2O ⇌ Glycine + L-leucine  (cytosol)
   Genes: (WKW_RS23145 or WP_001018194.1) or WKW_RS01735 or WKW_RS11765 or WKW_RS19140 or WKW_RS22705 or WKW_RS19870 or (WKW_RS11175 or WP_000133562.1) or (WKW_RS19870 or WKW_RS01195)
   MetaNetX MNXR100349

15. Hydrolysis of Glycylphenylalanine (GLYPHEHYc), EC 3.4.11.2
   Glycylphenylalanine + H2O ⇌ Glycine + L-phenylalanine  (cytosol)
   Genes: (WP_001018194.1 or WKW_RS23145) or WKW_RS01735 or WKW_RS11765 or WKW_RS19140 or WKW_RS22705 or WKW_RS19870 or (WKW_RS11175 or WP_000133562.1) or (WKW_RS01195 or WKW_RS19870)
   MetaNetX MNXR100357

16. Hydrolysis of Prolylglycine (GLYPROPRO1c), EC 3.4.13.18
   Glycylproline + H2O ⇌ Glycine + L-proline  (cytosol)
   Genes: (WP_001018194.1 or WKW_RS23145) or WKW_RS01735 or WKW_RS11765 or WKW_RS19140 or WKW_RS22705 or WKW_RS19870 or (WKW_RS11175 or WP_000133562.1) or (WKW_RS19870 or WKW_RS01195)
   MetaNetX MNXR100360

17. Hydrolysis of Glycyl-L-tyrosine (GLYTYR1c), EC 3.4.11.23
   Glycyl-L-tyrosine + H2O ⇌ Glycine + L-tyrosine  (cytosol)
   Genes: (WKW_RS23145 or WP_001018194.1) or WKW_RS01735 or WKW_RS11765 or WKW_RS19140 or WKW_RS22705 or WKW_RS19870 or (WP_000133562.1 or WKW_RS11175) or (WKW_RS01195 or WKW_RS19870)
   MetaNetX MNXR29607

18. Gly-Cys aminopeptidase (AMPTASEGC)
   Gly-Cys + H2O → L-cysteine + Glycine  (cytosol)
   Genes: (WKW_RS23145 or WP_001018194.1) or WKW_RS01735 or WKW_RS11765 or WKW_RS19140 or WKW_RS22705 or WKW_RS19870 or (WKW_RS11175 or WP_000133562.1) or (WKW_RS19870 or WKW_RS01195)
   MetaNetX MNXR29604

Genes: WP_001018194.1, WKW_RS23145, WKW_RS01735, WKW_RS11765, WKW_RS19140, WKW_RS22705, WKW_RS19870, WP_000133562.1, WKW_RS11175, WKW_RS01195